One subsystem of Metabolic_model_2008_MOPS_acetate_lb1000_GPR (medeirosfilho1/Integration-paeruginosa), a genome-scale metabolic model of Pseudomonas aeruginosa PAO1: 10 reactions and 35 genes.
The model file names no subsystems; reactions are grouped by the subsystem or pathway that their identifiers have in BiGG, VMH, KEGG or MetaCyc, so a group may be only a fragment of its pathway.

1. Calcium import via ABC system (periplasm to cytoplasm), EC 3.6.3, 3.6.3.8
   Calcium [periplasm] + ATP [cytosol] + H2O [cytosol] → Calcium [cytosol] + ADP [cytosol] + H+ [cytosol] + Phosphate [cytosol]

2. ATP synthase (four protons for one ATP), EC 3.6.3.14
   ADP [cytosol] + Phosphate [cytosol] + 4 H+ [extracellular] ⇌ ATP [cytosol] + 3 H+ [cytosol] + H2O [cytosol]
   Genes: fliI [PA1104] or PA1697 or atpC [PA5553] and atpD [PA5554] and atpG [PA5555] and atpA [PA5556] and atpH [PA5557] and atpF [PA5558] and atpE [PA5559] and atpB [PA5560] and atpI [PA5561]

3. cytochrome oxidase bo3 (ubiquinol-8: 2.5 protons)
   2.5 H+ [cytosol] + 0.5 O2 [cytosol] + Ubiquinol-8 [cytosol] → H2O [cytosol] + Ubiquinone-8 [cytosol] + 2.5 H+ [extracellular]
   Genes: cyoA [PA1317] and cyoB [PA1318] and cyoC [PA1319] and cyoD [PA1320] and cyoE [PA1321]

4. formate dehydrogenase (quinone-8: 2 protons), EC 1.2.2.1
   Formate [cytosol] + 3 H+ [cytosol] + Ubiquinone-8 [cytosol] → CO2 [cytosol] + Ubiquinol-8 [cytosol] + 2 H+ [extracellular]
   Genes: fdnI [PA4810] and fdnH [PA4811] and fdnG [PA4812]

5. glycerol-3-phosphate dehydrogenase (ubiquinone-8)
   sn-Glycerol 3-phosphate + Ubiquinone-8 → Dihydroxyacetone phosphate + Ubiquinol-8  (cytosol)
   Genes: PA3025 or glpD [PA3584]

6. Nitrate reductase (Ubiquinol-8)
   2 H+ [cytosol] + Nitrate [cytosol] + Ubiquinol-8 [cytosol] → H2O [cytosol] + Nitrite [cytosol] + Ubiquinone-8 [cytosol] + 2 H+ [extracellular]
   Genes: napA [PA1174] or narI [PA3872] and narJ [PA3873] and narH [PA3874] and narG [PA3875]

7. pyruvate oxidase
   H2O + Pyruvate + Ubiquinone-8 → Acetate + CO2 + Ubiquinol-8  (cytosol)
   Genes: poxB [PA5297]

8. succinate dehyrdogenase
   FADH2 + Ubiquinone-8 ⇌ FAD + Ubiquinol-8  (cytosol)
   Genes: sdhC [PA1581] and sdhD [PA1582] and sdhA [PA1583] and sdhB [PA1584]

9. NAD(P) transhydrogenase, EC 1.6.1.1
   Nicotinamide adenine dinucleotide - reduced [cytosol] + Nicotinamide adenine dinucleotide phosphate [cytosol] + 2 H+ [extracellular] → 2 H+ [cytosol] + Nicotinamide adenine dinucleotide [cytosol] + Nicotinamide adenine dinucleotide phosphate - reduced [cytosol]
   Genes: pntAA [PA0195] and pntB [PA0196]

10. thioredoxin reductase (NADPH), EC 1.6.4.5, 1.8.1.9
   H+ + Nicotinamide adenine dinucleotide phosphate - reduced + Oxidized thioredoxin → Nicotinamide adenine dinucleotide phosphate + Reduced thioredoxin  (cytosol)
   Genes: trxB2 [PA0849] or trxB1 [PA2616]

Subsystem: Oxidative Phosphorylation